1496.2358.PATRIC.KEGGprot.bhi (csbl/cdifficile_diet_interactions): Cyanoamino acid metabolism
Organism: an organism or community that the file does not name
5 reactions and 5 genes.
The model file names no subsystems; reactions are grouped by the subsystem or pathway that their identifiers have in BiGG, VMH, KEGG or MetaCyc, so a group may be only a fragment of its pathway.
Identifiers like noa:BKM31_32915 are KEGG genes, often of other species, which seem to stand in for this genome's matching genes.

1. (R)-Prunasin beta-D-glucohydrolase, EC 3.2.1.118
   H2O + (R)-Prunasin <-> Mandelonitrile + ALPHA-D-GLUCOSE  (cytosol)
   Genes: noa:BKM31_32915 or now:GBF35_11770

2. amygdalin beta-glucosidase, EC 3.2.1.117
   (R)-Prunasin + ALPHA-D-GLUCOSE <-> (R)-Amygdalin + H2O  (cytosol)
   Genes: noa:BKM31_32915 or now:GBF35_11770

3. (5-Glutamyl)-peptide:amino-acid 5-glutamyltransferase, EC 2.3.2.2
   L-3-Cyanoalanine + L-Glutamate <-> gamma-Glutamyl-beta-cyanoalanine + H2O  (cytosol)
   Genes: cdf:CD630_15340

4. alpha-Aminopropiononitrile aminohydrolase, EC 3.5.5.1
   alpha-Aminopropiononitrile + 2 H2O + H+ <-> NH3 + D-Alanine  (cytosol)
   Genes: cdf:CD630_28420 or lrs:PX52LOC_04805

5. gamma-Amino-gamma-cyanobutanoate aminohydrolase, EC 3.5.5.1
   4-Amino-4-cyanobutanoic acid + 2 H2O <-> NH3 + D-Glutamate  (cytosol)
   Genes: cdf:CD630_28420 or lrs:PX52LOC_04805

Genes: noa:BKM31_32915, now:GBF35_11770, cdf:CD630_15340, cdf:CD630_28420, lrs:PX52LOC_04805